# Biosynthesis of cofactors - Actinomarinicola tropica
KEGG pathway atq01240
Organism: Actinomarinicola tropica (Prokaryotes > Bacteria > Actinomycetota > Actinomarinicola)
Projected from a reference pathway through KEGG orthologs, so not all of it need apply to this organism.
Class: Pathway map

Cobalamin biosynthesis, cobyrinate a,c-diamide => cobalamin (module M00122, complete in this genome):
Step 1: Cob(II)yrinate a,c diamide => Adenosyl cobyrinate a,c diamide. 2 ATP + 2 Cob(II)yrinate a,c diamide + [Reduced NADPH---hemoprotein reductase] <=> 2 Triphosphate + 2 Adenosyl cobyrinate a,c diamide + [Oxidized NADPH---hemoprotein reductase] (R12184, EC 2.5.1.17). Catalysed by cob(I)alamin adenosyltransferase: cobO (GH723_05270).
Step 2: Adenosyl cobyrinate a,c diamide => Adenosyl cobyrinate hexaamide. Adenosyl cobyrinate a,c diamide + 4 L-Glutamine + 4 ATP + 4 H2O <=> Adenosyl cobyrinate hexaamide + 4 L-Glutamate + 4 Orthophosphate + 4 ADP (R05225, EC 6.3.5.10). Catalysed by adenosylcobyric acid synthase: GH723_14300.
Step 3: Adenosyl cobyrinate hexaamide => Adenosyl cobinamide. ATP + Adenosyl cobyrinate hexaamide + (R)-1-Aminopropan-2-ol <=> ADP + Orthophosphate + Adenosyl cobinamide (R07302, EC 6.3.1.10). Catalysed by adenosylcobinamide-phosphate synthase: GH723_09250.
Step 4: Adenosyl cobinamide => Adenosyl cobinamide phosphate. Adenosyl cobinamide + ATP <=> Adenosyl cobinamide phosphate + ADP (R05221, EC 2.7.1.156). Catalysed by adenosylcobinamide kinase / adenosylcobinamide-phosphate guanylyltransferase: GH723_09260. Alternatively: Adenosyl cobinamide + GTP <=> Adenosyl cobinamide phosphate + GDP (R06558, EC 2.7.1.156). Catalysed by adenosylcobinamide kinase / adenosylcobinamide-phosphate guanylyltransferase: GH723_09260.
* Alternative to steps 3-4: Adenosyl cobyrinate hexaamide => Adenosyl cobinamide phosphate. Adenosyl cobyrinate hexaamide + D-1-Aminopropan-2-ol O-phosphate + ATP <=> Adenosyl cobinamide phosphate + ADP + Orthophosphate (R06529, EC 6.3.1.10). Catalysed by adenosylcobinamide-phosphate synthase: GH723_09250.
Step 5: Adenosyl cobinamide phosphate => Adenosine-GDP-cobinamide. Adenosyl cobinamide phosphate + GTP <=> Adenosine-GDP-cobinamide + Diphosphate (R05222, EC 2.7.7.62). Catalysed by adenosylcobinamide kinase / adenosylcobinamide-phosphate guanylyltransferase: GH723_09260.
Step 6: New starting compound: Dimethylbenzimidazole => N1-(5-Phospho-alpha-D-ribosyl)-5,6-dimethylbenzimidazole. Nicotinate D-ribonucleotide + Dimethylbenzimidazole <=> Nicotinate + N1-(5-Phospho-alpha-D-ribosyl)-5,6-dimethylbenzimidazole + H+ (R04148, EC 2.4.2.21). Catalysed by nicotinate-nucleotide--dimethylbenzimidazole phosphoribosyltransferase: cobT (GH723_09240).
Step 7: N1-(5-Phospho-alpha-D-ribosyl)-5,6-dimethylbenzimidazole => alpha-Ribazole. N1-(5-Phospho-alpha-D-ribosyl)-5,6-dimethylbenzimidazole + H2O <=> alpha-Ribazole + Orthophosphate (R04594, EC 3.1.3.73). Catalysed by ribonuclease H / adenosylcobalamin/alpha-ribazole phosphatase: GH723_03570, GH723_11175.
Step 8: Adenosine-GDP-cobinamide + alpha-Ribazole => Cobamide coenzyme. Cobamide coenzyme + GMP <=> Adenosine-GDP-cobinamide + alpha-Ribazole (R05223, EC 2.7.8.26). Catalysed by adenosylcobinamide-GDP ribazoletransferase: GH723_09255.

Heme biosynthesis, bacteria, glutamyl-tRNA => coproporphyrin III => heme (module M00926, complete in this genome):
Step 1: L-Glutamyl-tRNA(Glu) => (S)-4-Amino-5-oxopentanoate. L-Glutamyl-tRNA(Glu) + NADPH + H+ <=> (S)-4-Amino-5-oxopentanoate + tRNA(Glu) + NADP+ (R04109, EC 1.2.1.70). Catalysed by glutamyl-tRNA reductase: GH723_00940.
Step 2: (S)-4-Amino-5-oxopentanoate => 5-Aminolevulinate. 5-Aminolevulinate <=> (S)-4-Amino-5-oxopentanoate (R02272, EC 5.4.3.8). Catalysed by glutamate-1-semialdehyde 2,1-aminomutase: hemL (GH723_00965).
Step 3: 5-Aminolevulinate => Porphobilinogen. 2 5-Aminolevulinate <=> Porphobilinogen + 2 H2O (R00036, EC 4.2.1.24). Catalysed by porphobilinogen synthase: hemB (GH723_00960).
Step 4: Porphobilinogen => Hydroxymethylbilane. 4 Porphobilinogen + H2O <=> Hydroxymethylbilane + 4 Ammonia (R00084, EC 2.5.1.61). Catalysed by hydroxymethylbilane synthase: hemC (GH723_00945).
Step 5: Hydroxymethylbilane => Uroporphyrinogen III. Hydroxymethylbilane <=> Uroporphyrinogen III + H2O (R03165, EC 4.2.1.75). Catalysed by uroporphyrinogen-III synthase: GH723_00950, GH723_15550.
Step 6: Uroporphyrinogen III => Coproporphyrinogen III. Uroporphyrinogen III <=> Coproporphyrinogen III + 4 CO2 (R03197, EC 4.1.1.37). Catalysed by uroporphyrinogen decarboxylase: hemE (GH723_15430).
Step 7: Coproporphyrinogen III => Coproporphyrin III. Coproporphyrinogen III + 3 Oxygen <=> Coproporphyrin III + 3 Hydrogen peroxide (R04178, EC 1.3.3.15). Catalysed by protoporphyrinogen/coproporphyrinogen III oxidase: hemG (GH723_15435).
Step 8: Coproporphyrin III => Fe-coproporphyrin III. Fe-coproporphyrin III + 2 H+ <=> Coproporphyrin III + Fe2+ (R11329, EC 4.99.1.9). Catalysed by protoporphyrin/coproporphyrin ferrochelatase: GH723_14325.
Step 9: Fe-coproporphyrin III => Heme. Fe-coproporphyrin III + 2 Hydrogen peroxide <=> Heme + 2 CO2 + 4 H2O (R11522, EC 1.3.98.5). Catalysed by hydrogen peroxide-dependent heme synthase: GH723_15810.

Pyrimidine ribonucleotide biosynthesis, UMP => UDP/UTP,CDP/CTP (module M00052, complete in this genome):
Step 1: UMP <=> UDP. ATP + UMP <=> ADP + UDP (R00158, EC 2.7.4.22). Catalysed by uridylate kinase: GH723_06930.
Step 2: UDP <=> UTP. ATP + UDP <=> ADP + UTP (R00156, EC 2.7.4.6). Catalysed by nucleoside-diphosphate kinase: GH723_11715.
Step 3: UTP => CTP. ATP + UTP + Ammonia <=> ADP + Orthophosphate + CTP (R00571, EC 6.3.4.2). Catalysed by CTP synthase: GH723_09050. Alternatively: ATP + UTP + L-Glutamine + H2O <=> ADP + Orthophosphate + CTP + L-Glutamate (R00573, EC 6.3.4.2). Catalysed by CTP synthase: GH723_09050.
Step 4: CTP <=> CDP. ATP + CDP <=> ADP + CTP (R00570, EC 2.7.4.6). Catalysed by nucleoside-diphosphate kinase: GH723_11715.

NAD biosynthesis, aspartate => quinolinate => NAD (module M00115, complete in this genome):
Step 1: L-Aspartate => Iminoaspartate. L-Aspartate + Oxygen <=> Iminoaspartate + Hydrogen peroxide (R00481, EC 1.4.3.16). Catalysed by L-aspartate oxidase: GH723_16050.
Step 2: Iminoaspartate => Quinolinate. Quinolinate + 2 H2O + Orthophosphate <=> Iminoaspartate + Glycerone phosphate (R04292, EC 2.5.1.72). Catalysed by quinolinate synthase: nadA (GH723_10345).
Step 3: Quinolinate => Nicotinate D-ribonucleotide. Nicotinate D-ribonucleotide + Diphosphate + CO2 <=> Quinolinate + 5-Phospho-alpha-D-ribose 1-diphosphate (R03348, EC 2.4.2.19). Catalysed by nicotinate-nucleotide pyrophosphorylase (carboxylating): nadC (GH723_16040).
Step 4: Nicotinate D-ribonucleotide => Deamino-NAD+. ATP + Nicotinate D-ribonucleotide <=> Diphosphate + Deamino-NAD+ (R03005, EC 2.7.7.18). Catalysed by nicotinate-nucleotide adenylyltransferase: nadD (GH723_11590).
Step 5: Deamino-NAD+ => NAD+. ATP + Deamino-NAD+ + Ammonia <=> AMP + Diphosphate + NAD+ (R00189, EC 6.3.1.5). Catalysed by NAD+ synthase: nadE (GH723_07475).

Pantothenate biosynthesis, valine/L-aspartate => pantothenate (module M00119, complete in this genome):
Step 1: L-Valine <=> 3-Methyl-2-oxobutanoic acid. L-Valine + 2-Oxoglutarate <=> 3-Methyl-2-oxobutanoic acid + L-Glutamate (R01214, EC 2.6.1.42). Catalysed by branched-chain amino acid aminotransferase: GH723_06000, GH723_12375.
Step 2: 3-Methyl-2-oxobutanoic acid => 2-Dehydropantoate. 5,10-Methylenetetrahydrofolate + 3-Methyl-2-oxobutanoic acid + H2O <=> Tetrahydrofolate + 2-Dehydropantoate (R01226, EC 2.1.2.11). Catalysed by 3-methyl-2-oxobutanoate hydroxymethyltransferase: panB (GH723_18210).
Step 3: 2-Dehydropantoate => (R)-Pantoate. (R)-Pantoate + NADP+ <=> 2-Dehydropantoate + NADPH + H+ (R02472, EC 1.1.1.169). Catalysed by 2-dehydropantoate 2-reductase: GH723_15525.
Step 4: New starting compound: L-Aspartate => beta-Alanine. L-Aspartate <=> beta-Alanine + CO2 (R00489, EC 4.1.1.11). Catalysed by aspartate 1-decarboxylase: GH723_06145.
Step 5: (R)-Pantoate + beta-Alanine => Pantothenate. ATP + (R)-Pantoate + beta-Alanine <=> AMP + Diphosphate + Pantothenate (R02473, EC 6.3.2.1). Catalysed by pantoate--beta-alanine ligase: GH723_16055.

Coenzyme A biosynthesis, pantothenate => CoA (module M00120, complete in this genome):
Step 1: Pantothenate => D-4'-Phosphopantothenate. ATP + Pantothenate <=> ADP + D-4'-Phosphopantothenate (R03018, EC 2.7.1.33). Catalysed by type III pantothenate kinase: GH723_16035.
Step 2: D-4'-Phosphopantothenate => (R)-4'-Phosphopantothenoyl-L-cysteine. CTP + D-4'-Phosphopantothenate + L-Cysteine <=> CMP + Diphosphate + (R)-4'-Phosphopantothenoyl-L-cysteine (R04231, EC 6.3.2.5). Catalysed by phosphopantothenoylcysteine decarboxylase / phosphopantothenate---cysteine ligase: coaBC (GH723_08790).
Step 3: (R)-4'-Phosphopantothenoyl-L-cysteine => Pantetheine 4'-phosphate. (R)-4'-Phosphopantothenoyl-L-cysteine <=> Pantetheine 4'-phosphate + CO2 (R03269, EC 4.1.1.36). Catalysed by phosphopantothenoylcysteine decarboxylase / phosphopantothenate---cysteine ligase: coaBC.
Step 4: Pantetheine 4'-phosphate => Dephospho-CoA. ATP + Pantetheine 4'-phosphate <=> Diphosphate + Dephospho-CoA (R03035, EC 2.7.7.3). Catalysed by pantetheine-phosphate adenylyltransferase: coaD (GH723_06790).
Step 5: Dephospho-CoA => CoA. ATP + Dephospho-CoA <=> ADP + CoA (R00130, EC 2.7.1.24). Catalysed by dephospho-CoA kinase: GH723_10385.

Molybdenum cofactor biosynthesis, GTP => molybdenum cofactor (module M00880, complete in this genome):
Step 1: GTP => (8S)-3',8-Cyclo-7,8-dihydroguanosine 5'-triphosphate. GTP + S-Adenosyl-L-methionine + Reduced acceptor <=> (8S)-3',8-Cyclo-7,8-dihydroguanosine 5'-triphosphate + 5'-Deoxyadenosine + L-Methionine + Acceptor (R09394, EC 4.1.99.22). Catalysed by GTP 3',8-cyclase: moaA (GH723_13855).
Step 2: (8S)-3',8-Cyclo-7,8-dihydroguanosine 5'-triphosphate => Precursor Z. (8S)-3',8-Cyclo-7,8-dihydroguanosine 5'-triphosphate + H2O <=> Precursor Z + Diphosphate (R11372, EC 4.6.1.17). Catalysed by cyclic pyranopterin monophosphate synthase: moaC (GH723_13845).
Step 3: Precursor Z => Molybdopterin. Precursor Z + 2 Thiocarboxy-[sulfur-carrier protein] <=> Molybdopterin + 2 Sulfur-carrier protein (R09395, EC 2.8.1.12). Catalysed by molybdopterin synthase catalytic subunit: GH723_02000.
Step 4: Molybdopterin => Adenylated molybdopterin. ATP + Molybdopterin <=> Diphosphate + Adenylated molybdopterin (R09726, EC 2.7.7.75). Catalysed by molybdopterin adenylyltransferase: GH723_08825.
Step 5: Adenylated molybdopterin => Molybdoenzyme molybdenum cofactor. Adenylated molybdopterin + Molybdate <=> Molybdoenzyme molybdenum cofactor + AMP + H2O (R09735, EC 2.10.1.1). Catalysed by molybdopterin molybdotransferase: GH723_13860.

Adenine ribonucleotide biosynthesis, IMP => ADP,ATP (module M00049, complete in this genome):
Step 1: IMP => N6-(1,2-Dicarboxyethyl)-AMP. GTP + IMP + L-Aspartate <=> GDP + Orthophosphate + N6-(1,2-Dicarboxyethyl)-AMP (R01135, EC 6.3.4.4). Catalysed by adenylosuccinate synthase: GH723_17620.
Step 2: N6-(1,2-Dicarboxyethyl)-AMP => AMP. N6-(1,2-Dicarboxyethyl)-AMP <=> Fumarate + AMP (R01083, EC 4.3.2.2). Catalysed by adenylosuccinate lyase: GH723_17605.
Step 3: AMP => ADP. ATP + AMP <=> 2 ADP (R00127, EC 2.7.4.3). Catalysed by adenylate kinase: GH723_01465, GH723_14910.
Step 4: ADP => ATP. ATP + NDP <=> ADP + Nucleoside triphosphate (R00331, EC 2.7.4.6). Catalysed by nucleoside-diphosphate kinase: GH723_11715.

Heme biosynthesis, plants and bacteria, glutamate => heme (module M00121, partly present):
Step 1: L-Glutamate => L-Glutamyl-tRNA(Glu). tRNA(Glu) + L-Glutamate + ATP <=> L-Glutamyl-tRNA(Glu) + Diphosphate + AMP (R05578, EC 6.1.1.17). Catalysed by glutamyl-tRNA synthetase: GH723_06015, GH723_13505.
Step 2: L-Glutamyl-tRNA(Glu) => (S)-4-Amino-5-oxopentanoate. Reaction R04109 (GH723_00940), as in step 1 of module M00926.
Step 3: (S)-4-Amino-5-oxopentanoate => 5-Aminolevulinate. Reaction R02272 (hemL), as in step 2 of module M00926.
Step 4: 5-Aminolevulinate => Porphobilinogen. Reaction R00036 (hemB), as in step 3 of module M00926.
Step 5: Porphobilinogen => Hydroxymethylbilane. Reaction R00084 (hemC), as in step 4 of module M00926.
Step 6: Hydroxymethylbilane => Uroporphyrinogen III. Reaction R03165 (GH723_00950, GH723_15550), as in step 5 of module M00926.
Step 7: Uroporphyrinogen III => Coproporphyrinogen III. Reaction R03197 (hemE), as in step 6 of module M00926.
Step 8: Coproporphyrinogen III => Protoporphyrinogen IX. Reaction R03220 or R06895. No gene is listed for this step.
Step 9: Protoporphyrinogen IX => Protoporphyrin. Protoporphyrinogen IX + 3 Oxygen <=> Protoporphyrin + 3 Hydrogen peroxide (R03222, EC 1.3.3.4). Catalysed by protoporphyrinogen/coproporphyrinogen III oxidase: hemG.
Step 10: Protoporphyrin => Heme. Protoporphyrin + Fe2+ <=> Heme + 2 H+ (R00310, EC 4.98.1.1). Catalysed by protoporphyrin/coproporphyrin ferrochelatase: GH723_14325.

Riboflavin biosynthesis, plants and bacteria, GTP => riboflavin/FMN/FAD (module M00125, partly present):
Step 1: GTP => 2,5-Diamino-6-(5-phospho-D-ribosylamino)pyrimidin-4(3H)-one. GTP + 4 H2O <=> Formate + 2,5-Diamino-6-(5-phospho-D-ribosylamino)pyrimidin-4(3H)-one + 2 Orthophosphate (R00425, EC 3.5.4.25). Catalysed by 3,4-dihydroxy 2-butanone 4-phosphate synthase / GTP cyclohydrolase II: GH723_08835.
Step 2: 2,5-Diamino-6-(5-phospho-D-ribosylamino)pyrimidin-4(3H)-one => 5-Amino-6-(5'-phosphoribosylamino)uracil. 2,5-Diamino-6-(5-phospho-D-ribosylamino)pyrimidin-4(3H)-one + H2O <=> 5-Amino-6-(5'-phosphoribosylamino)uracil + Ammonia (R03459, EC 3.5.4.26). Catalysed by diaminohydroxyphosphoribosylaminopyrimidine deaminase / 5-amino-6-(5-phosphoribosylamino)uracil reductase: ribD (GH723_08830).
Step 3: 5-Amino-6-(5'-phosphoribosylamino)uracil => 5-Amino-6-(5'-phospho-D-ribitylamino)uracil. 5-Amino-6-(5'-phospho-D-ribitylamino)uracil + NADP+ <=> 5-Amino-6-(5'-phosphoribosylamino)uracil + NADPH + H+ (R03458, EC 1.1.1.193). Catalysed by diaminohydroxyphosphoribosylaminopyrimidine deaminase / 5-amino-6-(5-phosphoribosylamino)uracil reductase: ribD.
Step 4: 5-Amino-6-(5'-phospho-D-ribitylamino)uracil => 5-Amino-6-(1-D-ribitylamino)uracil. Reaction R07280. No gene is listed for this step.
Step 5: New starting compound: D-Ribulose 5-phosphate => L-3,4-Dihydroxybutan-2-one 4-phosphate. D-Ribulose 5-phosphate <=> L-3,4-Dihydroxybutan-2-one 4-phosphate + Formate (R07281, EC 4.1.99.12). Catalysed by 3,4-dihydroxy 2-butanone 4-phosphate synthase / GTP cyclohydrolase II: GH723_08835.
Step 6: 5-Amino-6-(1-D-ribitylamino)uracil + L-3,4-Dihydroxybutan-2-one 4-phosphate => 6,7-Dimethyl-8-(D-ribityl)lumazine. 5-Amino-6-(1-D-ribitylamino)uracil + L-3,4-Dihydroxybutan-2-one 4-phosphate <=> 6,7-Dimethyl-8-(D-ribityl)lumazine + 2 H2O + Orthophosphate (R04457, EC 2.5.1.78). Catalysed by 6,7-dimethyl-8-ribityllumazine synthase: GH723_08840.
Step 7: 6,7-Dimethyl-8-(D-ribityl)lumazine => Riboflavin. 2 6,7-Dimethyl-8-(D-ribityl)lumazine <=> Riboflavin + 5-Amino-6-(1-D-ribitylamino)uracil (R00066, EC 2.5.1.9). Catalysed by riboflavin synthase: GH723_07070.
Step 8: Riboflavin => FMN. ATP + Riboflavin <=> ADP + FMN (R00549, EC 2.7.1.26). Catalysed by riboflavin kinase / FMN adenylyltransferase: GH723_07005.
Step 9: FMN => FAD. ATP + FMN <=> Diphosphate + FAD (R00161, EC 2.7.7.2). Catalysed by riboflavin kinase / FMN adenylyltransferase: GH723_07005.

Menaquinone biosynthesis, chorismate (+ polyprenyl-PP) => menaquinol (module M00116, partly present):
Step 1: Chorismate <=> Isochorismate (R01717, EC 5.4.4.2). Catalysed by menaquinone-specific isochorismate synthase: GH723_10665.
Step 2: Isochorismate => 2-Succinyl-5-enolpyruvyl-6-hydroxy-3-cyclohexene-1-carboxylate. Isochorismate + 2-Oxoglutarate <=> 2-Succinyl-5-enolpyruvyl-6-hydroxy-3-cyclohexene-1-carboxylate + CO2 (R08165, EC 2.2.1.9). Catalysed by 2-succinyl-5-enolpyruvyl-6-hydroxy-3-cyclohexene-1-carboxylate synthase: menD (GH723_10670).
Step 3: 2-Succinyl-5-enolpyruvyl-6-hydroxy-3-cyclohexene-1-carboxylate => (1R,6R)-6-Hydroxy-2-succinylcyclohexa-2,4-diene-1-carboxylate. 2-Succinyl-5-enolpyruvyl-6-hydroxy-3-cyclohexene-1-carboxylate <=> (1R,6R)-6-Hydroxy-2-succinylcyclohexa-2,4-diene-1-carboxylate + Pyruvate (R08166, EC 4.2.99.20). Catalysed by 2-succinyl-6-hydroxy-2,4-cyclohexadiene-1-carboxylate synthase: GH723_10675.
Step 4: (1R,6R)-6-Hydroxy-2-succinylcyclohexa-2,4-diene-1-carboxylate => 2-Succinylbenzoate. 2-Succinylbenzoate + H2O <=> (1R,6R)-6-Hydroxy-2-succinylcyclohexa-2,4-diene-1-carboxylate (R04031, EC 4.2.1.113). Catalysed by o-succinylbenzoate synthase: menC (GH723_10870).
Step 5: 2-Succinylbenzoate => 2-Succinylbenzoyl-CoA. ATP + 2-Succinylbenzoate + CoA <=> AMP + Diphosphate + 2-Succinylbenzoyl-CoA (R04030, EC 6.2.1.26). Catalysed by o-succinylbenzoate---CoA ligase: GH723_10685.
Step 6: 2-Succinylbenzoyl-CoA => 1,4-Dihydroxy-2-naphthoyl-CoA. 2-Succinylbenzoyl-CoA <=> 1,4-Dihydroxy-2-naphthoyl-CoA + H2O (R07263, EC 4.1.3.36). Catalysed by naphthoate synthase: GH723_11755.
Step 7: 1,4-Dihydroxy-2-naphthoyl-CoA => 1,4-Dihydroxy-2-naphthoate. Reaction R07262. No gene is listed for this step.
Step 8: 1,4-Dihydroxy-2-naphthoate + all-trans-Polyprenyl diphosphate => Demethylmenaquinol. all-trans-Polyprenyl diphosphate + 1,4-Dihydroxy-2-naphthoate <=> Demethylmenaquinol + Diphosphate + CO2 (R10757, EC 2.5.1.74). Catalysed by 1,4-dihydroxy-2-naphthoate polyprenyltransferase: GH723_10680.
Step 9: Demethylmenaquinol => Menaquinol. Demethylmenaquinol + S-Adenosyl-L-methionine <=> Menaquinol + S-Adenosyl-L-homocysteine (R09736, EC 2.1.1.163). Catalysed by demethylmenaquinone methyltransferase / 2-methoxy-6-polyprenyl-1,4-benzoquinol methylase: GH723_10660.

De novo pyrimidine biosynthesis, glutamine (+ PRPP) => UMP (module M00051, partly present):
Step 1: L-Glutamine => Carbamoyl phosphate. 2 ATP + L-Glutamine + HCO3- + H2O <=> 2 ADP + Orthophosphate + L-Glutamate + Carbamoyl phosphate (R00575, EC 6.3.5.5). Catalysed by carbamoyl-phosphate synthase large subunit: carB (GH723_08750); carbamoyl-phosphate synthase small subunit: carA (GH723_08745).
Step 2: Carbamoyl phosphate => N-Carbamoyl-L-aspartate. Carbamoyl phosphate + L-Aspartate <=> Orthophosphate + N-Carbamoyl-L-aspartate (R01397, EC 2.1.3.2). Catalysed by aspartate carbamoyltransferase catalytic subunit: GH723_08735.
Step 3: N-Carbamoyl-L-aspartate => (S)-Dihydroorotate. (S)-Dihydroorotate + H2O <=> N-Carbamoyl-L-aspartate (R01993, EC 3.5.2.3). Catalysed by dihydroorotase: GH723_08740.
Step 4: (S)-Dihydroorotate => Orotate. (S)-Dihydroorotate + Fumarate <=> Orotate + Succinate (R01867, EC 1.3.98.1). Catalysed by dihydroorotate dehydrogenase (fumarate): GH723_11475. Alternatively: (S)-Dihydroorotate + NAD+ <=> Orotate + H+ + NADH (R01869, EC 1.3.1.14). Catalysed by dihydroorotate dehydrogenase (NAD+) catalytic subunit: GH723_08755.
Step 5: Orotate + 5-Phospho-alpha-D-ribose 1-diphosphate => Orotidine 5'-phosphate. Orotidine 5'-phosphate + Diphosphate <=> Orotate + 5-Phospho-alpha-D-ribose 1-diphosphate (R01870, EC 2.4.2.10). Catalysed by orotate phosphoribosyltransferase: pyrE (GH723_17555).
Step 6: Orotidine 5'-phosphate => UMP. Orotidine 5'-phosphate <=> UMP + CO2 (R00965, EC 4.1.1.23). Catalysed by orotidine-5'-phosphate decarboxylase: pyrF (GH723_08760).

Pimeloyl-ACP biosynthesis, BioC-BioH pathway, malonyl-ACP => pimeloyl-ACP (module M00572, partly present):
Step 1: Malonyl-[acyl-carrier protein] => Malonyl-[acp] methyl ester. Reaction R09543. No gene is listed for this step.
Step 2: Malonyl-[acp] methyl ester => 3-Ketoglutaryl-[acp] methyl ester. Malonyl-[acp] methyl ester + Malonyl-[acyl-carrier protein] <=> 3-Ketoglutaryl-[acp] methyl ester + CO2 + Acyl-carrier protein (R10115, EC 2.3.1.179). Catalysed by 3-oxoacyl-[acyl-carrier-protein] synthase II: GH723_10495.
Step 3: 3-Ketoglutaryl-[acp] methyl ester => 3-Hydroxyglutaryl-[acp] methyl ester. 3-Ketoglutaryl-[acp] methyl ester + NADPH + H+ <=> 3-Hydroxyglutaryl-[acp] methyl ester + NADP+ (R10116, EC 1.1.1.100). Catalysed by 3-oxoacyl-[acyl-carrier protein] reductase: GH723_04660, fabG (GH723_10485), GH723_14385.
Step 4: 3-Hydroxyglutaryl-[acp] methyl ester => Enoylglutaryl-[acp] methyl ester. 3-Hydroxyglutaryl-[acp] methyl ester <=> Enoylglutaryl-[acp] methyl ester + H2O (R10117, EC 4.2.1.59). Catalysed by 3-hydroxyacyl-[acyl-carrier-protein] dehydratase: fabZ (GH723_10510).
Step 5: Enoylglutaryl-[acp] methyl ester => Glutaryl-[acp] methyl ester. Reaction R10118. No gene is listed for this step.
Step 6: Glutaryl-[acp] methyl ester => 3-Ketopimeloyl-[acp] methyl ester. Glutaryl-[acp] methyl ester + Malonyl-[acyl-carrier protein] <=> 3-Ketopimeloyl-[acp] methyl ester + CO2 + Acyl-carrier protein (R10119, EC 2.3.1.179). Catalysed by 3-oxoacyl-[acyl-carrier-protein] synthase II: GH723_10495.
Step 7: 3-Ketopimeloyl-[acp] methyl ester => 3-Hydroxypimeloyl-[acp] methyl ester. 3-Ketopimeloyl-[acp] methyl ester + NADPH + H+ <=> 3-Hydroxypimeloyl-[acp] methyl ester + NADP+ (R10120, EC 1.1.1.100). Catalysed by 3-oxoacyl-[acyl-carrier protein] reductase: GH723_04660, fabG, GH723_14385.
Step 8: 3-Hydroxypimeloyl-[acp] methyl ester => Enoylpimeloyl-[acp] methyl ester. 3-Hydroxypimeloyl-[acp] methyl ester <=> Enoylpimeloyl-[acp] methyl ester + H2O (R10121, EC 4.2.1.59). Catalysed by 3-hydroxyacyl-[acyl-carrier-protein] dehydratase: fabZ.
Step 9: Enoylpimeloyl-[acp] methyl ester => Pimeloyl-[acyl-carrier protein] methyl ester. Reaction R10122. No gene is listed for this step.
Step 10: Pimeloyl-[acyl-carrier protein] methyl ester => Pimeloyl-[acyl-carrier protein]. Reaction R09725. No gene is listed for this step.

F420 biosynthesis, archaea (module M00378, partly present):
Step 1: 5-Amino-6-(1-D-ribitylamino)uracil => 5-Amino-5-(4-hydroxybenzyl)-6-(D-ribitylimino)-5,6-dihydrouracil. Reaction R12161. No gene is listed for this step.
Step 2: 5-Amino-5-(4-hydroxybenzyl)-6-(D-ribitylimino)-5,6-dihydrouracil => 7,8-Didemethyl-8-hydroxy-5-deazariboflavin. Reaction R12162. No gene is listed for this step.
Step 3: New starting compound: (2S)-2-Phospholactate => (2S)-Lactyl-2-diphospho-5'-guanosine. (2S)-2-Phospholactate + GTP <=> (2S)-Lactyl-2-diphospho-5'-guanosine + Diphosphate (R09397, EC 2.7.7.68). Catalysed by 2-phospho-L-lactate/phosphoenolpyruvate guanylyltransferase: cofC (GH723_06255).
Step 4: (2S)-Lactyl-2-diphospho-5'-guanosine + 7,8-Didemethyl-8-hydroxy-5-deazariboflavin => Coenzyme F420-0. 7,8-Didemethyl-8-hydroxy-5-deazariboflavin + (2S)-Lactyl-2-diphospho-5'-guanosine <=> Coenzyme F420-0 + GMP (R09398, EC 2.7.8.28). Catalysed by LPPG:FO 2-phospho-L-lactate transferase: GH723_12310.
Step 5: Coenzyme F420-0 => Coenzyme F420-1. Coenzyme F420-0 + GTP + L-Glutamate <=> Coenzyme F420-1 + GDP + Orthophosphate (R09399, EC 6.3.2.31). Catalysed by coenzyme F420-0:L-glutamate ligase / coenzyme F420-1:gamma-L-glutamate ligase: cofE (GH723_12315).
Step 6: Coenzyme F420-1 => Coenzyme F420. Coenzyme F420-1 + GTP + L-Glutamate <=> Coenzyme F420 + GDP + Orthophosphate (R09400, EC 6.3.2.34). Catalysed by coenzyme F420-0:L-glutamate ligase / coenzyme F420-1:gamma-L-glutamate ligase: cofE.

C1-unit interconversion, prokaryotes (module M00140, partly present):
Step 1: Tetrahydrofolate => 5,10-Methylenetetrahydrofolate. 5,10-Methylenetetrahydrofolate + Glycine + H2O <=> Tetrahydrofolate + L-Serine (R00945, EC 2.1.2.1). Catalysed by glycine hydroxymethyltransferase: GH723_05440.
Step 2: 5,10-Methylenetetrahydrofolate <=> 5,10-Methenyltetrahydrofolate. 5,10-Methylenetetrahydrofolate + NADP+ <=> 5,10-Methenyltetrahydrofolate + NADPH (R01220, EC 1.5.1.5). Catalysed by methylenetetrahydrofolate dehydrogenase (NADP+) / methenyltetrahydrofolate cyclohydrolase: GH723_01760.
Step 3: 5,10-Methenyltetrahydrofolate <=> 10-Formyltetrahydrofolate. 5,10-Methenyltetrahydrofolate + H2O <=> 10-Formyltetrahydrofolate + H+ (R01655, EC 3.5.4.9). Catalysed by methylenetetrahydrofolate dehydrogenase (NADP+) / methenyltetrahydrofolate cyclohydrolase: GH723_01760.
Step 4: 10-Formyltetrahydrofolate => Tetrahydrofolate. Reaction R00943. No gene is listed for this step.

Lipoic acid biosynthesis, plants and bacteria, octanoyl-ACP => dihydrolipoyl-E2/H (module M00881, partly present):
Step 1: Octanoyl-[acp] => [Lipoyl-carrier protein E2]-N6-octanoyl-L-lysine. Reaction R12427. No gene is listed for this step.
Step 2: [Lipoyl-carrier protein E2]-N6-octanoyl-L-lysine => Enzyme N6-(dihydrolipoyl)lysine. [Lipoyl-carrier protein E2]-N6-octanoyl-L-lysine + [Fe-S] cluster scaffold protein carrying a [4Fe-4S]2+ cluster + 2 S-Adenosyl-L-methionine + 2 Reduced [2Fe-2S] ferredoxin + 8 H+ <=> Enzyme N6-(dihydrolipoyl)lysine + [Fe-S] cluster scaffold protein + 2 Hydrogen sulfide + 4 Fe2+ + 2 L-Methionine + 2 5'-Deoxyadenosine + 2 Oxidized [2Fe-2S] ferredoxin (R12423, EC 2.8.1.8). Catalysed by lipoyl synthase: lipA (GH723_12615).
Step 3: From the substrate of step 1: Octanoyl-[acp] => [Glycine cleavage system H]-N6-octanoyl-L-lysine. Reaction R12428. No gene is listed for this step.
Step 4: [Glycine cleavage system H]-N6-octanoyl-L-lysine => Dihydrolipoylprotein. [Glycine cleavage system H]-N6-octanoyl-L-lysine + [Fe-S] cluster scaffold protein carrying a [4Fe-4S]2+ cluster + 2 S-Adenosyl-L-methionine + 2 Reduced [2Fe-2S] ferredoxin + 8 H+ <=> Dihydrolipoylprotein + [Fe-S] cluster scaffold protein + 2 Hydrogen sulfide + 4 Fe2+ + 2 L-Methionine + 2 5'-Deoxyadenosine + 2 Oxidized [2Fe-2S] ferredoxin (R12424, EC 2.8.1.8). Catalysed by lipoyl synthase: lipA.

Further reactions:
* Precorrin 2 => Sirohydrochlorin. Precorrin 2 + NAD+ <=> Sirohydrochlorin + NADH + H+ (R03947, EC 1.3.1.76). Catalysed by precorrin-2 dehydrogenase: GH723_14425.
* Sirohydrochlorin => Cobalt-sirohydrochlorin. Sirohydrochlorin + Cobalt ion <=> Cobalt-sirohydrochlorin + 2 H+ (R05807, EC 4.99.1.3). Catalysed by sirohydrochlorin cobaltochelatase: GH723_01540.
* 2-Methoxy-6-all-trans-polyprenyl-1,4-benzoquinol => 5-Methoxy-2-methyl-3-(all-trans-polyprenyl)benzene-1,4-diol. S-Adenosyl-L-methionine + 2-Methoxy-6-all-trans-polyprenyl-1,4-benzoquinol <=> S-Adenosyl-L-homocysteine + 5-Methoxy-2-methyl-3-(all-trans-polyprenyl)benzene-1,4-diol (R09737, EC 2.1.1.201). Catalysed by demethylmenaquinone methyltransferase / 2-methoxy-6-polyprenyl-1,4-benzoquinol methylase: GH723_10660.
* D-Fructose 6-phosphate => D-Mannose 6-phosphate. D-Mannose 6-phosphate <=> D-Fructose 6-phosphate (R00772, EC 5.3.1.8). Catalysed by mannose-6-phosphate isomerase: GH723_18035.
* D-Mannose 1-phosphate => GDP-mannose. GTP + D-Mannose 1-phosphate <=> Diphosphate + GDP-mannose (R00885, EC 2.7.7.13). Catalysed by mannose-1-phosphate guanylyltransferase: GH723_12335.
* 7,8-Dihydroneopterin => 6-(Hydroxymethyl)-7,8-dihydropterin. 7,8-Dihydroneopterin <=> Glycolaldehyde + 6-(Hydroxymethyl)-7,8-dihydropterin (R03504, EC 4.1.2.25). Catalysed by 7,8-dihydroneopterin aldolase/epimerase/oxygenase: folB (GH723_16080).
* 6-(Hydroxymethyl)-7,8-dihydropterin => Dihydropteroate. 6-(Hydroxymethyl)-7,8-dihydropterin + 4-Aminobenzoate <=> Dihydropteroate + H2O (R03066, EC 2.5.1.15). Catalysed by dihydropteroate synthase: folP (GH723_11515), folP (GH723_16090).
* 6-Hydroxymethyl-7,8-dihydropterin diphosphate => Dihydropteroate. 6-Hydroxymethyl-7,8-dihydropterin diphosphate + 4-Aminobenzoate <=> Diphosphate + Dihydropteroate (R03067, EC 2.5.1.15). Catalysed by dihydropteroate synthase: folP.
* Dihydropteroate => Dihydrofolate. ATP + Dihydropteroate + L-Glutamate <=> ADP + Orthophosphate + Dihydrofolate (R02237, EC 6.3.2.12, 6.3.2.17). Catalysed by dihydrofolate synthase / folylpolyglutamate synthase: GH723_11720.
* D-Glucose 1-phosphate => UDP-glucose. UTP + D-Glucose 1-phosphate <=> Diphosphate + UDP-glucose (R00289, EC 2.7.7.9). Catalysed by UTP--glucose-1-phosphate uridylyltransferase: galU (GH723_13865).
* UDP-glucose => UDP-glucuronate. UDP-glucose + H2O + 2 NAD+ <=> UDP-glucuronate + 2 NADH + 2 H+ (R00286, EC 1.1.1.22). Catalysed by UDPglucose 6-dehydrogenase: GH723_12365.
* 2-Oxo-3-hydroxy-4-phosphobutanoate <=> O-Phospho-4-hydroxy-L-threonine. O-Phospho-4-hydroxy-L-threonine + 2-Oxoglutarate <=> 2-Oxo-3-hydroxy-4-phosphobutanoate + L-Glutamate (R05085, EC 2.6.1.52). Catalysed by phosphoserine aminotransferase: GH723_05925.
* Pyridoxine phosphate => Pyridoxal phosphate. Pyridoxine phosphate + Oxygen <=> Hydrogen peroxide + Pyridoxal phosphate (R00278, EC 1.4.3.5). Catalysed by pyridoxamine 5'-phosphate oxidase: pdxH (GH723_00550).
* Thiamine => Thiamin diphosphate. ATP + Thiamine <=> AMP + Thiamin diphosphate (R00619, EC 2.7.6.2). Catalysed by thiamine pyrophosphokinase: GH723_08410.
* (2R)-O-Phospho-3-sulfolactate => (2R)-3-Sulfolactate. (2R)-O-Phospho-3-sulfolactate + H2O <=> (2R)-3-Sulfolactate + Orthophosphate (R05789, EC 3.1.3.71). Catalysed by 2-phosphosulfolactate phosphatase: GH723_17595.
* 3-Aminopropanal => beta-Alanine. 3-Aminopropanal + NAD+ + H2O <=> beta-Alanine + NADH + H+ (R00904, EC 1.2.1.3). Catalysed by aldehyde dehydrogenase (NAD+): GH723_01790, GH723_13645, GH723_15090.
* Fe-coproporphyrin III => Heme. Fe-coproporphyrin III + 2 S-Adenosyl-L-methionine <=> Heme + 2 CO2 + 2 5'-Deoxyadenosine + 2 L-Methionine (R12002, EC 1.3.98.6). Catalysed by AdoMet-dependent heme synthase: GH723_05515.
* D-Ribose 5-phosphate + D-Glyceraldehyde 3-phosphate + L-Glutamine => Pyridoxal phosphate. D-Ribose 5-phosphate + D-Glyceraldehyde 3-phosphate + L-Glutamine <=> Pyridoxal phosphate + L-Glutamate + 3 H2O + Orthophosphate (R10089, EC 4.3.3.6). Catalysed by pyridoxal 5'-phosphate synthase pdxS subunit: pdxS (GH723_08540); pyridoxal 5'-phosphate synthase pdxT subunit: pdxT (GH723_08545).
* Chorismate => 4-Amino-4-deoxychorismate. Chorismate + L-Glutamine <=> 4-Amino-4-deoxychorismate + L-Glutamate (R01716, EC 2.6.1.85). Catalysed by para-aminobenzoate synthetase component I: GH723_05035.
* Heme => Heme O. Heme + H2O + trans,trans-Farnesyl diphosphate <=> Heme O + Diphosphate (R07411, EC 2.5.1.141). Catalysed by heme o synthase: GH723_17405.
* Heme O => Heme A. Heme O + H2O + 2 Acceptor <=> Heme A + 2 Reduced acceptor (R07412, EC 1.17.99.9). Catalysed by heme a synthase: GH723_17410.
* GTP => 7,8-Dihydroneopterin 3'-triphosphate. GTP + H2O <=> 7,8-Dihydroneopterin 3'-triphosphate + Formate (R00424, EC 3.5.4.16). Catalysed by GTP cyclohydrolase IA: folE (GH723_08400).
* NAD+ => NADP+. ATP + NAD+ <=> ADP + NADP+ (R00104, EC 2.7.1.23). Catalysed by NAD+ kinase: GH723_09015.
* 6-Hydroxymethyl-7,8-dihydropterin diphosphate => N-[(7,8-Dihydropterin-6-yl)methyl]-4-(beta-D-ribofuranosyl)aniline 5'-phosphate. 6-Hydroxymethyl-7,8-dihydropterin diphosphate + 4-(beta-D-Ribofuranosyl)aniline 5'-phosphate <=> N-[(7,8-Dihydropterin-6-yl)methyl]-4-(beta-D-ribofuranosyl)aniline 5'-phosphate + Diphosphate (R10339, EC 2.5.1.105). Catalysed by 7,8-dihydropterin-6-yl-methyl-4-(beta-D-ribofuranosyl)aminobenzene 5'-phosphate synthase: GH723_04680.
* Tetrahydrofolate <=> THF-L-glutamate. ATP + Tetrahydrofolate + L-Glutamate <=> ADP + Orthophosphate + THF-L-glutamate (R00942, EC 6.3.2.17). Catalysed by dihydrofolate synthase / folylpolyglutamate synthase: GH723_11720.
* Enzyme N6-(dihydrolipoyl)lysine <=> Enzyme N6-(lipoyl)lysine. Enzyme N6-(dihydrolipoyl)lysine + NAD+ <=> Enzyme N6-(lipoyl)lysine + NADH + H+ (R07618, EC 1.8.1.4). Catalysed by dihydrolipoyl dehydrogenase: lpdA (GH723_12625).
* L-Methionine => S-Adenosyl-L-methionine. Orthophosphate + Diphosphate + S-Adenosyl-L-methionine <=> ATP + L-Methionine + H2O (R00177, EC 2.5.1.6). Catalysed by S-adenosylmethionine synthetase: GH723_08795.
* Nicotinamide => Nicotinate. Nicotinamide + H2O <=> Nicotinate + Ammonia (R01268, EC 3.5.1.19). Catalysed by nicotinamidase/pyrazinamidase: GH723_14230.
* Nicotinate => Nicotinate D-ribonucleotide. Nicotinate D-ribonucleotide + Diphosphate + ADP + Orthophosphate <=> Nicotinate + 5-Phospho-alpha-D-ribose 1-diphosphate + ATP + H2O + H+ (R01724, EC 6.3.4.21). Catalysed by nicotinate phosphoribosyltransferase: GH723_14235.
* Cob(I)alamin => Cobamide coenzyme. ATP + Cob(I)alamin <=> Triphosphate + Cobamide coenzyme (R01492, EC 2.5.1.17). Catalysed by cob(I)alamin adenosyltransferase: cobO.
* 3-(4-Hydroxyphenyl)pyruvate => Homogentisate. 3-(4-Hydroxyphenyl)pyruvate + Oxygen <=> Homogentisate + CO2 (R02521, EC 1.13.11.27). Catalysed by 4-hydroxyphenylpyruvate dioxygenase: hppD (GH723_03345).
* L-Cysteine => [Enzyme]-S-sulfanylcysteine. [Enzyme]-cysteine + L-Cysteine <=> [Enzyme]-S-sulfanylcysteine + L-Alanine (R07460, EC 2.8.1.7). Catalysed by cysteine desulfurase: GH723_05150, GH723_05600.
* Octanoic acid => [Lipoyl-carrier protein E2]-N6-octanoyl-L-lysine. ATP + Octanoic acid + Lipoyl-carrier protein E2 <=> [Lipoyl-carrier protein E2]-N6-octanoyl-L-lysine + AMP + Diphosphate (R12429, EC 6.3.1.20). Catalysed by lipoate---protein ligase: GH723_10865.
* THF-polyglutamate <=> THF-polyglutamate. ATP + THF-polyglutamate(n) + L-Glutamate <=> ADP + Orthophosphate + THF-polyglutamate(n+1) (R04241, EC 6.3.2.17). Catalysed by dihydrofolate synthase / folylpolyglutamate synthase: GH723_11720.

Other genes on the map:
* folK (GH723_16075): 2-amino-4-hydroxy-6-hydroxymethyldihydropteridine diphosphokinase [K00950; EC 2.7.6.3]

Modules complete in this genome:
* Adenine ribonucleotide biosynthesis, IMP => ADP,ATP (M00049)
* Pyrimidine ribonucleotide biosynthesis, UMP => UDP/UTP,CDP/CTP (M00052)
* NAD biosynthesis, aspartate => quinolinate => NAD (M00115)
* Pantothenate biosynthesis, valine/L-aspartate => pantothenate (M00119)
* Coenzyme A biosynthesis, pantothenate => CoA (M00120)
* Cobalamin biosynthesis, cobyrinate a,c-diamide => cobalamin (M00122)
* Molybdenum cofactor biosynthesis, GTP => molybdenum cofactor (M00880)
* Heme biosynthesis, bacteria, glutamyl-tRNA => coproporphyrin III => heme (M00926)
* Pyridoxal phosphate biosynthesis, R5P + glyceraldehyde-3P + glutamine => pyridoxal-P (M00916)
